Pathway: Biosynthesis of various plant secondary metabolites - Brucella abortus bv. 1 9-941
KEGG pathway bmb00999
Organism: Brucella abortus bv. 1 9-941 (Prokaryotes > Bacteria > Alphaproteobacteria > Brucella)
Derived from the reference map by orthology, which does not show that the pathway is active here.
Class: Metabolism > Biosynthesis of other secondary metabolites

Reactions:
  L-Methionine => S-Adenosyl-L-methionine. Orthophosphate + Diphosphate + S-Adenosyl-L-methionine <=> ATP + L-Methionine + H2O (R00177, EC 2.5.1.6). Catalysed by S-adenosylmethionine synthetase: metK (BruAb1_2133).
  3-Dehydroshikimate => 3,5-Dehydroshikimate. 3-Dehydroshikimate + NADP+ <=> 3,5-Dehydroshikimate + NADPH + H+ (R12885, EC 1.1.1.25). Catalysed by shikimate dehydrogenase: aroE (BruAb1_2044).
